Reactions with no subsystem in an organism or community that the file does not name
Subsystem of bin80.mdl (vicru93/Community-scale-metabolic-modelling-in-AD), a genome-scale metabolic model of an organism or community that the file does not name. It holds 64 reactions and 165 genes.

- 2 Phosphatidylglycerol dioctadecanoyl <-> Glycerol + Stearoylcardiolipin (B. subtilis) in the cytosol. stearoyl-cardiolipin synthase, encoded by bin80.fa_assembly.RAST.CDS.178 and bin80.fa_assembly.RAST.CDS.178_mRNA.
- 2 Diisoheptadecanoylphosphatidylglycerol <-> Glycerol + Isoheptadecanoylcardiolipin (B. subtilis) in the cytosol. isoheptadecanoyl-cardiolipin synthase, encoded by bin80.fa_assembly.RAST.CDS.178 and bin80.fa_assembly.RAST.CDS.178_mRNA.
- 2 Dianteisoheptadecanoylphosphatidylglycerol <-> Glycerol + Anteisoheptadecanoylcardiolipin (B. subtilis) in the cytosol. anteisoheptadecanoyl-cardiolipin synthase, encoded by bin80.fa_assembly.RAST.CDS.178 and bin80.fa_assembly.RAST.CDS.178_mRNA.
- 2 Phosphatidylglycerol ditetradecanoyl <-> Glycerol + Myristoylcardiolipin (B. subtilis) in the cytosol. myristoyl-cardiolipin synthase, encoded by bin80.fa_assembly.RAST.CDS.178 and bin80.fa_assembly.RAST.CDS.178_mRNA.
- 2 Diisohexadecanoylphosphatidylglycerol <-> Glycerol + Isohexadecanoylcardiolipin (B. subtilis) in the cytosol. isohexadecanoyl-cardiolipin synthase, encoded by bin80.fa_assembly.RAST.CDS.178 and bin80.fa_assembly.RAST.CDS.178_mRNA.
- 2 Diisopentadecanoylphosphatidylglycerol <-> Glycerol + Isopentadecanoylcardiolipin (B. subtilis) in the cytosol. isopentadecanoyl-cardiolipin synthase, encoded by bin80.fa_assembly.RAST.CDS.178 and bin80.fa_assembly.RAST.CDS.178_mRNA.
- 2 Phosphatidylglycerol dihexadecanoyl <-> Glycerol + Palmitoylcardiolipin (B. subtilis) in the cytosol. palmitoyl-cardiolipin synthase, encoded by bin80.fa_assembly.RAST.CDS.178 and bin80.fa_assembly.RAST.CDS.178_mRNA.
- 2 Diisotetradecanoylphosphatidylglycerol <-> Glycerol + Isotetradecanoylcardiolipin (B. subtilis) in the cytosol. isotetradecanoyl-cardiolipin synthase, encoded by bin80.fa_assembly.RAST.CDS.178 and bin80.fa_assembly.RAST.CDS.178_mRNA.
- 2 Dianteisopentadecanoylphosphatidylglycerol <-> Glycerol + Anteisopentadecanoylcardiolipin (B. subtilis) in the cytosol. anteisopentadecanoyl-cardiolipin synthase, encoded by bin80.fa_assembly.RAST.CDS.178 and bin80.fa_assembly.RAST.CDS.178_mRNA.
- 0.0121667 DNA + 0.544167 Protein + 0.191167 mRNA + 0.00160004 CoA + 0.00160004 ACP + 0.00160004 NAD + 0.00160004 NADP + 0.00160004 K+ + 0.00160004 Mg + 0.00160004 fe3 + 0.00160004 Ca2+ + 0.00160004 Cl- + 0.00160004 Co2+ + 0.00160004 Cu2+ + 0.00160004 FAD + 0.00160004 Fe2+ + 0.00160004 Mn2+ + 0.00160004 Sulfate + 0.00160004 Zn2+ + 0.00160004 Pyridoxal phosphate + 0.00160004 Riboflavin + 0.00160004 S-Adenosyl-L-methionine + 0.00160004 10-Formyltetrahydrofolate + 0.00160004 Tetrahydrofolate + 0.00160004 5-Methyltetrahydrofolate + 0.00160004 GSH + 0.00160004 Heme + 0.00160004 Siroheme + 0.00160004 Spermidine + 0.00160004 Putrescine + 0.00160004 TPP + 0.00160004 Ubiquinone-8 + 0.00160004 2-Demethylmenaquinone 8 + 0.00160004 Menaquinone 8 + 0.00160004 Calomide + 0.0248035 Stearoylcardiolipin (B. subtilis) + 0.0248035 Phosphatidylglycerol dioctadecanoyl + 0.0248035 phosphatidylethanolamine dioctadecanoyl + 0.0320793 Lauroyl-KDO2-lipid IV(A) + 0.0320793 Bactoprenyl diphosphate + 0.0320793 Peptidoglycan polymer (n subunits) + 40 ATP + 40 H2O -> 0.00160004 apo-ACP + 39.9984 Phosphate + 0.00160004 Dimethylbenzimidazole + 0.00160004 Cobinamide + 0.0320793 Peptidoglycan polymer (n-1 subunits) + 40 ADP + 40 H+ + Biomass in the cytosol. GramNegativeBiomass, no gene assigned.
- Undecaprenyl-diphospho-N-acetylmuramoyl--N-acetylglucosamine-L-ala-D-glu-meso-2-6-diaminopimeloyl-D-ala-D-ala + Peptidoglycan polymer (n-1 subunits) <-> Bactoprenyl diphosphate + Peptidoglycan polymer (n subunits) in the cytosol. Peptidoglycan subunit synthesis, encoded by bin80.fa_assembly.RAST.CDS.110 and bin80.fa_assembly.RAST.CDS.246.
- H2O + Gly-Phe <-> Glycine + L-Phenylalanine in the cytosol. Gly-Phe aminopeptidase (EC 3.4.11.2), encoded by bin80.fa_assembly.RAST.CDS.151_mRNA and bin80.fa_assembly.RAST.CDS.151.
- H2O + L-alanylglycine <-> Glycine + L-Alanine in the cytosol. aminopeptidase (EC 3.4.13.18), encoded by bin80.fa_assembly.RAST.CDS.151_mRNA and bin80.fa_assembly.RAST.CDS.151.
- H2O + Gly-Tyr <-> Glycine + L-Tyrosine in the cytosol. Gly-Try aminopeptidase (EC 3.4.11.2), encoded by bin80.fa_assembly.RAST.CDS.151_mRNA and bin80.fa_assembly.RAST.CDS.151.
- H2O + Gly-Gln <-> Glycine + L-Glutamine in the cytosol. aminopeptidase (EC 3.4.13.18), encoded by bin80.fa_assembly.RAST.CDS.151_mRNA and bin80.fa_assembly.RAST.CDS.151.
- H2O + Gly-Cys <-> Glycine + L-Cysteine in the cytosol. Gly-Cys aminopeptidase (EC 3.4.11.2), encoded by bin80.fa_assembly.RAST.CDS.151_mRNA and bin80.fa_assembly.RAST.CDS.151.
- 0.388589 L-Glutamate + 27.685 H2O + 35.595 ATP + 0.904338 Glycine + 0.759012 L-Alanine + 0.506271 L-Lysine + 0.356206 L-Aspartate + 0.437557 L-Arginine + 0.388589 L-Glutamine + 0.318295 L-Serine + 0.226677 L-Methionine + 0.0837204 L-Tryptophan + 0.274066 L-Phenylalanine + 0.21404 L-Tyrosine + 0.135058 L-Cysteine + 0.665814 L-Leucine + 0.140587 L-Histidine + 0.326983 L-Proline + 0.356206 L-Asparagine + 0.624744 L-Valine + 0.374372 L-Threonine + 0.428869 L-Isoleucine -> Protein + 35.595 ADP + 35.595 Phosphate + 35.595 H+ in the cytosol. Protein synthesis (B. subtilis), encoded by bin80.fa_assembly.RAST.CDS.130 and bin80.fa_assembly.RAST.CDS.134 and bin80.fa_assembly.RAST.CDS.146_mRNA and bin80.fa_assembly.RAST.CDS.131_mRNA and bin80.fa_assembly.RAST.CDS.24 and bin80.fa_assembly.RAST.CDS.414 and bin80.fa_assembly.RAST.CDS.437_mRNA and bin80.fa_assembly.RAST.CDS.968_mRNA and bin80.fa_assembly.RAST.CDS.884 and bin80.fa_assembly.RAST.CDS.617 and bin80.fa_assembly.RAST.CDS.141_mRNA and bin80.fa_assembly.RAST.CDS.137_mRNA and bin80.fa_assembly.RAST.CDS.134_mRNA and bin80.fa_assembly.RAST.CDS.282_mRNA and bin80.fa_assembly.RAST.CDS.473_mRNA and bin80.fa_assembly.RAST.CDS.148 and bin80.fa_assembly.RAST.CDS.17_mRNA and bin80.fa_assembly.RAST.CDS.618_mRNA and bin80.fa_assembly.RAST.CDS.681 and bin80.fa_assembly.RAST.CDS.484 and bin80.fa_assembly.RAST.CDS.144_mRNA and bin80.fa_assembly.RAST.CDS.308_mRNA and bin80.fa_assembly.RAST.CDS.139 and bin80.fa_assembly.RAST.CDS.777 and bin80.fa_assembly.RAST.CDS.884_mRNA and bin80.fa_assembly.RAST.CDS.603 and bin80.fa_assembly.RAST.CDS.609 and bin80.fa_assembly.RAST.CDS.603_mRNA and bin80.fa_assembly.RAST.CDS.609_mRNA and bin80.fa_assembly.RAST.CDS.145 and bin80.fa_assembly.RAST.CDS.135 and bin80.fa_assembly.RAST.CDS.436_mRNA and bin80.fa_assembly.RAST.CDS.453 and bin80.fa_assembly.RAST.CDS.620_mRNA and bin80.fa_assembly.RAST.CDS.142 and bin80.fa_assembly.RAST.CDS.176 and bin80.fa_assembly.RAST.CDS.282 and bin80.fa_assembly.RAST.CDS.228 and bin80.fa_assembly.RAST.CDS.620 and bin80.fa_assembly.RAST.CDS.886 and bin80.fa_assembly.RAST.CDS.136 and bin80.fa_assembly.RAST.CDS.473 and bin80.fa_assembly.RAST.CDS.136_mRNA and bin80.fa_assembly.RAST.CDS.146 and bin80.fa_assembly.RAST.CDS.131 and bin80.fa_assembly.RAST.CDS.148_mRNA and bin80.fa_assembly.RAST.CDS.617_mRNA and bin80.fa_assembly.RAST.CDS.140_mRNA and bin80.fa_assembly.RAST.CDS.745 and bin80.fa_assembly.RAST.CDS.130_mRNA and bin80.fa_assembly.RAST.CDS.133_mRNA and bin80.fa_assembly.RAST.CDS.431 and bin80.fa_assembly.RAST.CDS.437 and bin80.fa_assembly.RAST.CDS.602_mRNA and bin80.fa_assembly.RAST.CDS.431_mRNA and bin80.fa_assembly.RAST.CDS.432 and bin80.fa_assembly.RAST.CDS.90 and bin80.fa_assembly.RAST.CDS.147 and bin80.fa_assembly.RAST.CDS.139_mRNA and bin80.fa_assembly.RAST.CDS.144 and bin80.fa_assembly.RAST.CDS.147_mRNA and bin80.fa_assembly.RAST.CDS.137 and bin80.fa_assembly.RAST.CDS.505_mRNA and bin80.fa_assembly.RAST.CDS.515_mRNA and bin80.fa_assembly.RAST.CDS.129 and bin80.fa_assembly.RAST.CDS.176_mRNA and bin80.fa_assembly.RAST.CDS.435 and bin80.fa_assembly.RAST.CDS.17 and bin80.fa_assembly.RAST.CDS.506_mRNA and bin80.fa_assembly.RAST.CDS.228_mRNA and bin80.fa_assembly.RAST.CDS.204_mRNA and bin80.fa_assembly.RAST.CDS.506 and bin80.fa_assembly.RAST.CDS.772 and bin80.fa_assembly.RAST.CDS.414_mRNA and bin80.fa_assembly.RAST.CDS.760_mRNA and bin80.fa_assembly.RAST.CDS.760 and bin80.fa_assembly.RAST.CDS.484_mRNA and bin80.fa_assembly.RAST.CDS.202 and bin80.fa_assembly.RAST.CDS.33 and bin80.fa_assembly.RAST.CDS.968 and bin80.fa_assembly.RAST.CDS.204 and bin80.fa_assembly.RAST.CDS.129_mRNA and bin80.fa_assembly.RAST.CDS.438 and bin80.fa_assembly.RAST.CDS.308 and bin80.fa_assembly.RAST.CDS.56_mRNA and bin80.fa_assembly.RAST.CDS.505 and bin80.fa_assembly.RAST.CDS.897 and bin80.fa_assembly.RAST.CDS.436 and bin80.fa_assembly.RAST.CDS.618 and bin80.fa_assembly.RAST.CDS.140 and bin80.fa_assembly.RAST.CDS.745_mRNA and bin80.fa_assembly.RAST.CDS.56 and bin80.fa_assembly.RAST.CDS.886_mRNA and bin80.fa_assembly.RAST.CDS.777_mRNA and bin80.fa_assembly.RAST.CDS.602 and bin80.fa_assembly.RAST.CDS.24_mRNA and bin80.fa_assembly.RAST.CDS.143 and bin80.fa_assembly.RAST.CDS.90_mRNA and bin80.fa_assembly.RAST.CDS.141 and bin80.fa_assembly.RAST.CDS.133 and bin80.fa_assembly.RAST.CDS.421 and bin80.fa_assembly.RAST.CDS.135_mRNA and bin80.fa_assembly.RAST.CDS.142_mRNA and bin80.fa_assembly.RAST.CDS.202_mRNA and bin80.fa_assembly.RAST.CDS.453_mRNA and bin80.fa_assembly.RAST.CDS.515 and bin80.fa_assembly.RAST.CDS.511 and bin80.fa_assembly.RAST.CDS.693_mRNA and bin80.fa_assembly.RAST.CDS.33_mRNA and bin80.fa_assembly.RAST.CDS.219 and bin80.fa_assembly.RAST.CDS.693 and bin80.fa_assembly.RAST.CDS.432_mRNA and bin80.fa_assembly.RAST.CDS.421_mRNA and bin80.fa_assembly.RAST.CDS.145_mRNA.
- H2O + Gly-Leu <-> Glycine + L-Leucine in the cytosol. Gly-Leu aminopeptidase (EC 3.4.11.2), encoded by bin80.fa_assembly.RAST.CDS.151_mRNA and bin80.fa_assembly.RAST.CDS.151.
- H2O + Gly-Met <-> Glycine + L-Methionine in the cytosol. aminopeptidase (EC 3.4.13.18), encoded by bin80.fa_assembly.RAST.CDS.151_mRNA and bin80.fa_assembly.RAST.CDS.151.
- H2O + gly-asn-L <-> Glycine + L-Asparagine in the cytosol. methionyl aminopeptidase, encoded by bin80.fa_assembly.RAST.CDS.151_mRNA and bin80.fa_assembly.RAST.CDS.151.
- Succinyl-CoA + Glycine -> 2-Amino-3-oxoadipate + CoA in the cytosol. Succinyl-CoA:glycine C-succinyl-transferase(decarboxylating) (EC 2.3.1.37), no gene assigned.
- H+ + 2-Amino-3-oxoadipate -> CO2 + 5-Aminolevulinate in the cytosol. Succinyl-CoA:glycine C-succinyl-transferase(decarboxylating) (EC 2.3.1.37), no gene assigned.
- H2O + H+ + met-L-ala-L <-> L-Alanine + L-Methionine in the cytosol. methionyl aminopeptidase, encoded by bin80.fa_assembly.RAST.CDS.151_mRNA and bin80.fa_assembly.RAST.CDS.151.
- H2O + ala-L-Thr-L <-> L-Alanine + L-Threonine in the cytosol. methionyl aminopeptidase, encoded by bin80.fa_assembly.RAST.CDS.151_mRNA and bin80.fa_assembly.RAST.CDS.151.
- H2O + ala-L-glu-L <-> L-Glutamate + L-Alanine in the cytosol. methionyl aminopeptidase, encoded by bin80.fa_assembly.RAST.CDS.151_mRNA and bin80.fa_assembly.RAST.CDS.151.
- ATP + L-Glutamate + 10-Formyltetrahydrofolate -> ADP + Phosphate + H+ + 10-Formyl-THF-L-glutamate in the cytosol. 10-Formyltetrahydrofolate:L-glutamate ligase (ADP-forming) (EC 6.3.2.17, 6.3.2.12), encoded by bin80.fa_assembly.RAST.CDS.740.
- ABEE + Pyruvate + L-Glutamate + H+ -> Chorismate + L-Glutamine in the cytosol. para-aminobenzoate synthetase component II, no gene assigned.
- H2O + ala-L-asp-L <-> L-Alanine + L-Aspartate in the cytosol. aminopeptidase (EC 3.4.13.18), encoded by bin80.fa_assembly.RAST.CDS.151_mRNA and bin80.fa_assembly.RAST.CDS.151.
- H2O + Ala-His <-> L-Alanine + L-Histidine in the cytosol. aminopeptidase (EC 3.4.13.18), encoded by bin80.fa_assembly.RAST.CDS.151_mRNA and bin80.fa_assembly.RAST.CDS.151.
- L-Phenylalanine + 4MOP -> Phenylpyruvate + L-Leucine in the cytosol. Aminotransferase, no gene assigned.
- Pyruvate + UTP -> UDP + Phosphoenolpyruvate + H+ in the cytosol. UTP:pyruvate 2-O-phosphotransferase (EC 2.7.1.40), encoded by bin80.fa_assembly.RAST.CDS.824_mRNA and bin80.fa_assembly.RAST.CDS.824.
- 24 UDP-N-acetylglucosamine + Palmitoyllipoteichoic acid (n=24), linked, unsubstituted <-> 24 UDP + Palmitoyllipoteichoic acid (n=24), linked, N-acetyl-D-glucosamine in the cytosol. palmitoyl-lipoteichoic acid synthesis (n=24), linked, N-acetylglucosamine substituted (EC 2.7.8.-), encoded by bin80.fa_assembly.RAST.CDS.843 and bin80.fa_assembly.RAST.CDS.843_mRNA.
- H2O + gly-pro-L -> Glycine + L-Proline in the cytosol. methionyl aminopeptidase, encoded by bin80.fa_assembly.RAST.CDS.151_mRNA and bin80.fa_assembly.RAST.CDS.151.
- 24 UDP-N-acetylglucosamine + Anteisopentadecanoyllipoteichoic acid (n=24), linked, unsubstituted <-> 24 UDP + Anteisopentadecanoyllipoteichoic acid (n=24), linked, N-acetyl-D-glucosamine in the cytosol. anteisopentadecanoyl-lipoteichoic acid synthesis (n=24), linked, N-acetylglucosamine substituted (EC 2.7.8.-), encoded by bin80.fa_assembly.RAST.CDS.843 and bin80.fa_assembly.RAST.CDS.843_mRNA.
- H2O + Ala-Leu -> L-Alanine + L-Leucine in the cytosol. aminopeptidase (EC 3.4.13.18), encoded by bin80.fa_assembly.RAST.CDS.151_mRNA and bin80.fa_assembly.RAST.CDS.151.
- Pyruvate + CTP -> Phosphoenolpyruvate + H+ + CDP in the cytosol. CTP:pyruvate 2-O-phosphotransferase (EC 2.7.1.40), encoded by bin80.fa_assembly.RAST.CDS.824_mRNA and bin80.fa_assembly.RAST.CDS.824.
- NADP + GDP-L-rhamnose <-> NADPH + H+ + GDP-4-oxo-L-rhamnose in the cytosol. dTDP-6-deoxy-L-mannose:NADP+ 4-oxidoreductase (EC 1.1.1.133), encoded by bin80.fa_assembly.RAST.CDS.932 and bin80.fa_assembly.RAST.CDS.932_mRNA.
- 24 UDP-N-acetylglucosamine + Isopentadecanoyllipoteichoic acid (n=24), linked, unsubstituted <-> 24 UDP + Isopentadecanoyllipoteichoic acid (n=24), linked, N-acetyl-D-glucosamine in the cytosol. isopentadecanoyl-lipoteichoic acid synthesis (n=24), linked, N-acetylglucosamine substituted (EC 2.7.8.-), encoded by bin80.fa_assembly.RAST.CDS.843 and bin80.fa_assembly.RAST.CDS.843_mRNA.
- 0.516638 dATP + 0.516638 dGTP + 0.516638 dCTP + 0.516638 TTP -> DNA + 2.06655 PPi in the cytosol. DNA synthesis, encoded by bin80.fa_assembly.RAST.CDS.516_mRNA and bin80.fa_assembly.RAST.CDS.183 and bin80.fa_assembly.RAST.CDS.398_mRNA and bin80.fa_assembly.RAST.CDS.919 and bin80.fa_assembly.RAST.CDS.59 and bin80.fa_assembly.RAST.CDS.919_mRNA and bin80.fa_assembly.RAST.CDS.313_mRNA and bin80.fa_assembly.RAST.CDS.58_mRNA and bin80.fa_assembly.RAST.CDS.928_mRNA and bin80.fa_assembly.RAST.CDS.972_mRNA and bin80.fa_assembly.RAST.CDS.928 and bin80.fa_assembly.RAST.CDS.59_mRNA and bin80.fa_assembly.RAST.CDS.183_mRNA and bin80.fa_assembly.RAST.CDS.313 and bin80.fa_assembly.RAST.CDS.913_mRNA and bin80.fa_assembly.RAST.CDS.913 and bin80.fa_assembly.RAST.CDS.929_mRNA and bin80.fa_assembly.RAST.CDS.58 and bin80.fa_assembly.RAST.CDS.516 and bin80.fa_assembly.RAST.CDS.170 and bin80.fa_assembly.RAST.CDS.19_mRNA and bin80.fa_assembly.RAST.CDS.19 and bin80.fa_assembly.RAST.CDS.972 and bin80.fa_assembly.RAST.CDS.170_mRNA and bin80.fa_assembly.RAST.CDS.398 and bin80.fa_assembly.RAST.CDS.929.
- 24 UDP-N-acetylglucosamine + Stearoyllipoteichoic acid (n=24), linked, unsubstituted <-> 24 UDP + Stearoyllipoteichoic acid (n=24), linked, N-acetyl-D-glucosamine in the cytosol. stearoyl-lipoteichoic acid synthesis (n=24), linked, N-acetylglucosamine substituted (EC 2.7.8.-), encoded by bin80.fa_assembly.RAST.CDS.843 and bin80.fa_assembly.RAST.CDS.843_mRNA.
- 24 UDP-N-acetylglucosamine + Isohexadecanoyllipoteichoic acid (n=24), linked, unsubstituted <-> 24 UDP + Isohexadecanoyllipoteichoic acid (n=24), linked, N-acetyl-D-glucosamine in the cytosol. isohexadecanoyl-lipoteichoic acid synthesis (n=24), linked, N-acetylglucosamine substituted (EC 2.7.8.-), encoded by bin80.fa_assembly.RAST.CDS.843 and bin80.fa_assembly.RAST.CDS.843_mRNA.
- 0.524496 ATP + 0.644609 GTP + 0.400378 CTP + 0.432409 UTP -> mRNA + 2.00189 PPi in the cytosol. mRNA synthesis, encoded by bin80.fa_assembly.RAST.CDS.941 and bin80.fa_assembly.RAST.CDS.434 and bin80.fa_assembly.RAST.CDS.941_mRNA and bin80.fa_assembly.RAST.CDS.289_mRNA and bin80.fa_assembly.RAST.CDS.121_mRNA and bin80.fa_assembly.RAST.CDS.289 and bin80.fa_assembly.RAST.CDS.434_mRNA and bin80.fa_assembly.RAST.CDS.121 and bin80.fa_assembly.RAST.CDS.122 and bin80.fa_assembly.RAST.CDS.122_mRNA.
- 24 UDP-N-acetylglucosamine + Myristoyllipoteichoic acid (n=24), linked, unsubstituted <-> 24 UDP + Myristoyllipoteichoic acid (n=24), linked, N-acetyl-D-glucosamine in the cytosol. myristoyl-lipoteichoic acid synthesis (n=24), linked, N-acetylglucosamine substituted (EC 2.7.8.-), encoded by bin80.fa_assembly.RAST.CDS.843 and bin80.fa_assembly.RAST.CDS.843_mRNA.
- 24 UDP-N-acetylglucosamine + Isotetradecanoyllipoteichoic acid (n=24), linked, unsubstituted <-> 24 UDP + Isotetradecanoyllipoteichoic acid (n=24), linked, N-acetyl-D-glucosamine in the cytosol. isotetradecanoyl-lipoteichoic acid synthesis (n=24), linked, N-acetylglucosamine substituted (EC 2.7.8.-), encoded by bin80.fa_assembly.RAST.CDS.843 and bin80.fa_assembly.RAST.CDS.843_mRNA.
- Isopentenyldiphosphate + trans,trans,cis-Geranylgeranyl diphosphate -> PPi + H+ + ditrans,dicis-Pentaprenyl diphosphate in the cytosol. trans,trans,cis-geranylgeranyl-diphosphate:isopentenyl-diphosphategeranylgeranylcistransferase (EC 2.5.1.-, 2.5.1.31), encoded by bin80.fa_assembly.RAST.CDS.713_mRNA and bin80.fa_assembly.RAST.CDS.713.
- Isopentenyldiphosphate + ditrans,dicis-Pentaprenyl diphosphate -> PPi + H+ + ditrans,tricis-Hexaprenyl diphosphate in the cytosol. ditrans,dicis-pentaprenyl-diphosphate:isopentenyl-diphosphatepentaprenylcistransferase (EC 2.5.1.-, 2.5.1.31), encoded by bin80.fa_assembly.RAST.CDS.713_mRNA and bin80.fa_assembly.RAST.CDS.713.
- Isopentenyldiphosphate + ditrans,tricis-Hexaprenyl diphosphate -> PPi + H+ + ditrans,tetracis-Heptaprenyl diphosphate in the cytosol. ditrans,tricis-hexaprenyl-diphosphate:isopentenyl-diphosphatehexaprenylcistransferase (EC 2.5.1.-, 2.5.1.31), encoded by bin80.fa_assembly.RAST.CDS.713_mRNA and bin80.fa_assembly.RAST.CDS.713.
- Isopentenyldiphosphate + ditrans,tetracis-Heptaprenyl diphosphate -> PPi + H+ + ditrans,pentacis-Octaprenyl diphosphate in the cytosol. ditrans,tetracis-heptaprenyl-diphosphate:isopentenyl-diphosphateheptaprenylcistransferase (EC 2.5.1.-, 2.5.1.31), encoded by bin80.fa_assembly.RAST.CDS.713_mRNA and bin80.fa_assembly.RAST.CDS.713.
- Isopentenyldiphosphate + ditrans,pentacis-Octaprenyl diphosphate -> PPi + H+ + ditrans,hexacis-Nonaprenyl diphosphate in the cytosol. ditrans,pentacis-octaprenyl-diphosphate:isopentenyl-diphosphateoctaprenylcistransferase (EC 2.5.1.-, 2.5.1.31), encoded by bin80.fa_assembly.RAST.CDS.713_mRNA and bin80.fa_assembly.RAST.CDS.713.
- Isopentenyldiphosphate + ditrans,hexacis-Nonaprenyl diphosphate -> PPi + H+ + all trans Decaprenyl diphosphate in the cytosol. ditrans,hexacis-nonaprenyl-diphosphate:isopentenyl-diphosphatenonaprenylcistransferase (EC 2.5.1.-, 2.5.1.31), encoded by bin80.fa_assembly.RAST.CDS.713_mRNA and bin80.fa_assembly.RAST.CDS.713.
- Isopentenyldiphosphate + all trans Decaprenyl diphosphate -> PPi + H+ + Bactoprenyl diphosphate in the cytosol. di-trans,poly-cis-decaprenyl-diphosphate:isopentenyl-diphosphate undecaprenylcistransferase (EC 2.5.1.-, 2.5.1.31), encoded by bin80.fa_assembly.RAST.CDS.713_mRNA and bin80.fa_assembly.RAST.CDS.713.
- H2O + 5-Hydroxyisourate -> CO2 + H+ + (R)-Allantoin in the cytosol. rxn04132, no gene assigned.
- H2O + 5-Hydroxyisourate -> CO2 + H+ + Allantoin in the cytosol. rxn04133, no gene assigned.
- NH3 + Glyoxalate -> H2O + Iminoglycine in the cytosol. RXN-13329, no gene assigned.
- all-trans-Heptaprenyl diphosphate + Isopentenyldiphosphate -> Farnesylfarnesylgeraniol + PPi + H+ in the cytosol. rxn12008 (EC 2.5.1.-), no gene assigned.
- Iminoaspartate + mql7 + H+ -> Menaquinone 7 + L-Aspartate in the cytosol. L-aspartate oxidase, no gene assigned.
- ribose-5-phosphate + dATP -> PRPP + H+ + dAMP in the cytosol. ribose-phosphate pyrophosphokinase, no gene assigned.
- Acetyl-CoA + D-Alanine -> CoA + 2-Amino-4-oxopentanoate in the cytosol. 2-amino-4-ketopentanoate thiolase (EC 2.3.1.-), no gene assigned.
- Acetyl-CoA + Carboxybiotin-carboxyl-carrier protein -> Malonyl-CoA + Holo-[carboxylase] in the cytosol. Acetyl-CoA:carbon-dioxide ligase (ADP-forming) (EC 6.4.1.2), no gene assigned.
- S-Adenosyl-homocysteine + H+ + N5-Methyl-L-glutamine -> S-Adenosyl-L-methionine + L-Glutamine in the cytosol. glutamine-N5 methyltransferase, no gene assigned.
- S-Adenosyl-L-methionine + Putrescine -> CO2 + 5-Methylthioadenosine + Spermidine in the cytosol. Spermidine synthase, no gene assigned.
- Precorrin 2 + NAD -> NADH + 2 H+ + sirohydrochlorin 2 in the cytosol. sirohydrochlorin dehydrogenase (NAD), no gene assigned.
- H+ + 2-methyl-3-hydroxy-butyryl-CoA -> H2O + M_2Methyl_but_2_enoyl_CoA in the cytosol. Enoyl_CoA_hydratase_1, no gene assigned.
- M_2Methyl_but_2_enoyl_CoA + FADH2 -> 2-Methylbutyryl-CoA + FAD + 2 H+ in the cytosol. 2_methylacyl_CoA_dehydrogenase, no gene assigned.